A KEGG organism pathway
Organism: Burkholderia thailandensis 2002721643 (Prokaryotes > Bacteria > Betaproteobacteria > Burkholderia)
Genes are placed on KEGG's reference pathway by orthology. The organism may not use every step.

[Reaction sequence 1 (genes listed for only part of it)]
1. Pyruvate => (R)-2-Methylmalate. Reaction R07399. No gene is listed for this step.
2. (R)-2-Methylmalate <=> 2-Methylmaleate. (R)-2-Methylmalate <=> 2-Methylmaleate + H2O (R03896, EC 4.2.1.35). Catalysed by 3-isopropylmalate/(R)-2-methylmalate dehydratase large subunit: leuC (BG87_3418); 3-isopropylmalate/(R)-2-methylmalate dehydratase small subunit: leuD (BG87_3420).
3. 2-Methylmaleate <=> D-erythro-3-Methylmalate. 2-Methylmaleate + H2O <=> D-erythro-3-Methylmalate (R03898, EC 4.2.1.35). Catalysed by 3-isopropylmalate/(R)-2-methylmalate dehydratase large subunit: leuC; 3-isopropylmalate/(R)-2-methylmalate dehydratase small subunit: leuD.
4. D-erythro-3-Methylmalate <=> 2-Oxobutanoate. 2-Oxobutanoate + CO2 + NADH + H+ <=> D-erythro-3-Methylmalate + NAD+ (R00994, EC 1.1.1.85). Catalysed by 3-isopropylmalate dehydrogenase: leuB (BG87_3421).

[Further reactions]
* Pyruvate => Parapyruvate. Parapyruvate <=> 2 Pyruvate (R00008, EC 4.1.3.17). Catalysed by 4-hydroxy-4-methyl-2-oxoglutarate aldolase: BG87_5693.
* Pyruvate => (S)-2-Acetolactate. (S)-2-Acetolactate + CO2 <=> 2 Pyruvate (R00226, EC 2.2.1.6). Catalysed by acetolactate synthase I/II/III large subunit: ilvB (BG87_2847), BG87_4238, BG87_4729, BG87_5622, BG87_633; acetolactate synthase I/III small subunit: ilvN (BG87_2846).
* Itaconate <=> Itaconyl-CoA. ATP + Itaconate + CoA <=> ADP + Orthophosphate + Itaconyl-CoA (R02404, EC 6.2.1.5). Catalysed by succinyl-CoA synthetase alpha subunit: sucD (BG87_3249); succinyl-CoA synthetase beta subunit: sucC (BG87_3250).

The pathway described above: C5-Branched dibasic acid metabolism - Burkholderia thailandensis 2002721643
KEGG pathway bthl00660
Class: Metabolism > Carbohydrate metabolism
